Cardiolipin Biosynthesis CL(22:5(4Z,7Z,10Z,13Z,16Z)/18:2(9Z,12Z)/18:0/18:2(9Z,12Z)) (SMP0243275)

Organism: Homo sapiens
Category: Metabolite Pathway / Metabolic

Summary
Cardiolipin (CL) is an important component of the inner mitochondrial membrane where it constitutes about 20% of the total lipid composition. It is essential for the optimal function of numerous enzymes that are involved in mitochondrial energy metabolism (Wikipedia). Cardiolipin biosynthesis occurs mainly in the mitochondria, but there also exists an alternative synthesis route for CDP-diacylglycerol that takes place in the endoplasmic reticulum. This second route may supplement this pathway. All membrane-localized enzymes are coloured dark green in the image. First, dihydroxyacetone phosphate (or glycerone phosphate) from glycolysis is used by the cytosolic enzyme glycerol-3-phosphate dehydrogenase [NAD(+)] to synthesize sn-glycerol 3-phosphate. Second, the mitochondrial outer membrane enzyme glycerol-3-phosphate acyltransferase esterifies an acyl-group to the sn-1 position of sn-glycerol 3-phosphate to form 1-acyl-sn-glycerol 3-phosphate (lysophosphatidic acid or LPA). Third, the enzyme 1-acyl-sn-glycerol-3-phosphate acyltransferase converts LPA into phosphatidic acid (PA or 1,2-diacyl-sn-glycerol 3-phosphate) by esterifying an acyl-group to the sn-2 position of the glycerol backbone. PA is then transferred to the inner mitochondrial membrane to continue cardiolipin synthesis. Fourth, magnesium-dependent phosphatidate cytidylyltransferase catalyzes the conversion of PA into CDP-diacylglycerol. Fifth, CDP-diacylglycerol--glycerol-3-phosphate 3-phosphatidyltransferase synthesizes phosphatidylglycerophosphate (PGP). Sixth, phosphatidylglycerophosphatase and protein-tyrosine phosphatase dephosphorylates PGP to form phosphatidylglycerol (PG). Last, cardiolipin synthase catalyzes the synthesis of cardiolipin by transferring a phosphatidyl group from a second CDP-diacylglycerol to PG. It requires a divalent metal cation cofactor.

Proteins
Glycerol-3-phosphate dehydrogenase [NAD(+)], cytoplasmic (GPD1, P21695); 1-Acyl-sn-glycerol-3-phosphate acyltransferase epsilon (AGPAT5, Q9NUQ2); Phosphatidate cytidylyltransferase 2 (CDS2, O95674); CDP-diacylglycerol--glycerol-3-phosphate 3-phosphatidyltransferase, mitochondrial (PGS1, Q32NB8); Phosphatidylglycerophosphatase and protein-tyrosine phosphatase 1 (PTPMT1, Q8WUK0); Cardiolipin synthase (CRLS1, Q9UJA2); Glycerol-3-phosphate acyltransferase

Genes in the diagram
GPAM

Metabolites
CDP-DG(18:0/18:2(9Z,12Z)); CDP-DG(22:5(4Z,7Z,10Z,13Z,16Z)/18:2(9Z,12Z)); Coenzyme A; Cytidine monophosphate; Cytidine triphosphate; Dihydroxyacetone phosphate; Glycerol 3-phosphate; Hydrogen Ion; Linoleoyl-CoA; LysoPA(22:5(4Z,7Z,10Z,13Z,16Z)/0:0); NAD; NADH; Osbondoyl-CoA; PA(22:5(4Z,7Z,10Z,13Z,16Z)/18:2(9Z,12Z)); PG(16:0/16:0); PGP(22:5(4Z,7Z,10Z,13Z,16Z)/18:2(9Z,12Z)); Phosphate; Pyrophosphate; Water

Reactions among these elements
1. Dihydroxyacetone phosphate + NADH => Glycerol 3-phosphate + NAD; catalyst: Glycerol-3-phosphate dehydrogenase [NAD(+)], cytoplasmic (GPD1)
2. Osbondoyl-CoA + Glycerol 3-phosphate => Coenzyme A + LysoPA(22:5(4Z,7Z,10Z,13Z,16Z)/0:0); catalyst: Glycerol-3-phosphate acyltransferase (GPAM)
3. LysoPA(22:5(4Z,7Z,10Z,13Z,16Z)/0:0) + Linoleoyl-CoA => PA(22:5(4Z,7Z,10Z,13Z,16Z)/18:2(9Z,12Z)) + Coenzyme A; catalyst: 1-Acyl-sn-glycerol-3-phosphate acyltransferase epsilon (AGPAT5)
4. Cytidine triphosphate + PA(22:5(4Z,7Z,10Z,13Z,16Z)/18:2(9Z,12Z)) => Pyrophosphate + CDP-DG(22:5(4Z,7Z,10Z,13Z,16Z)/18:2(9Z,12Z)); catalyst: Phosphatidate cytidylyltransferase 2 (CDS2)
5. CDP-DG(22:5(4Z,7Z,10Z,13Z,16Z)/18:2(9Z,12Z)) + Glycerol 3-phosphate => PGP(22:5(4Z,7Z,10Z,13Z,16Z)/18:2(9Z,12Z)) + Cytidine monophosphate; catalyst: CDP-diacylglycerol--glycerol-3-phosphate 3-phosphatidyltransferase, mitochondrial (PGS1)

References
PMID 16678169, PMID 21173190, PMID 22409430, PMID 18238778, PMID 16460752, PMID 24549054, PMID 7772607, PMID 14702039, PMID 17974005